Pathway: Cyanoamino acid metabolism - Listeria monocytogenes WSLC1001 (serotype 1/2a)
KEGG pathway lmow00460
Organism: Listeria monocytogenes WSLC1001 (serotype 1/2a) (Prokaryotes > Bacteria > Bacilli > Listeria)
The steps and any description are KEGG's general ones. This genome's genes are matched to them by orthology.
Class: Metabolism > Metabolism of other amino acids

Reactions
  L-Asparagine => L-Aspartate. L-Asparagine + H2O <=> L-Aspartate + Ammonia (R00485, EC 3.5.1.1). Catalysed by L-asparaginase: AX10_03940.
  Dhurrin => (S)-4-Hydroxymandelonitrile. Dhurrin + H2O <=> (S)-4-Hydroxymandelonitrile + beta-D-Glucose (R10035, EC 3.2.1.21). Catalysed by beta-glucosidase: AX10_02855, AX10_08090; beta-glucosidase: AX10_10420.
  Glycine <=> L-Serine. 5,10-Methylenetetrahydrofolate + Glycine + H2O <=> Tetrahydrofolate + L-Serine (R00945, EC 2.1.2.1). Catalysed by glycine hydroxymethyltransferase: glyA (AX10_06765).
  Prunasin => Mandelonitrile. Prunasin + H2O <=> Mandelonitrile + D-Glucose (R02558, EC 3.2.1.21). Catalysed by beta-glucosidase: AX10_02855, AX10_08090; beta-glucosidase: AX10_10420.
  Amygdalin => Prunasin. Prunasin + D-Glucose <=> Amygdalin + H2O (R02985, EC 3.2.1.21). Catalysed by beta-glucosidase: AX10_02855, AX10_08090; beta-glucosidase: AX10_10420.
  Lotaustralin => (2R)-2-Hydroxy-2-methylbutanenitrile. Lotaustralin + H2O <=> (2R)-2-Hydroxy-2-methylbutanenitrile + beta-D-Glucose (R10039, EC 3.2.1.21). Catalysed by beta-glucosidase: AX10_02855, AX10_08090; beta-glucosidase: AX10_10420.
  Linamarin => Acetone cyanohydrin. Linamarin + H2O <=> Acetone cyanohydrin + beta-D-Glucose (R10040, EC 3.2.1.21). Catalysed by beta-glucosidase: AX10_02855, AX10_08090; beta-glucosidase: AX10_10420.
